GDP-mannose biosynthesis in an organism or community that the file does not name
Subsystem of GCA_001729785.1 (dienerlab/2026_strain_course), a genome-scale metabolic model of an organism or community that the file does not name. It holds 8 reactions and 6 genes.

- D-glucose-6-phosphate <=> D-fructose-6-phosphate in the cytosol. D-glucose-6-phosphate aldose-ketose-isomerase (EC 5.3.1.9), encoded by CP017183_1_273 or CP017183_1_3494.
- D-mannose-6-phosphate <=> D-fructose-6-phosphate in the cytosol. D-mannose-6-phosphate aldose-ketose-isomerase (EC 5.3.1.8), encoded by CP017183_1_1930 or CP017183_1_2146 or CP017183_1_2793.
- beta-D-Glucose 6-phosphate <=> D-fructose-6-phosphate in the cytosol. beta-D-Glucose 6-phosphate ketol-isomerase (EC 5.3.1.9), encoded by CP017183_1_273 or CP017183_1_3494.
- D-mannose-6-phosphate <=> D-Mannose1-phosphate in the cytosol. D-Mannose 6-phosphate 1,6-phosphomutase (EC 5.4.2.8), encoded by CP017183_1_2792.
- GTP + D-Mannose1-phosphate => PPi + GDP-mannose in the cytosol. GTP:alpha-D-mannose-1-phosphate guanylyltransferase (EC 2.7.7.13), encoded by CP017183_1_2793.
- D-glucose-6-phosphate <=> beta-D-Glucose 6-phosphate in the cytosol. alpha-D-Glucose 6-phosphate ketol-isomerase (EC 5.3.1.9), encoded by CP017183_1_273 or CP017183_1_3494.
- D-mannose-6-phosphate <=> 6-O-phosphonato-beta-D-fructofuranose in the cytosol. D-mannose-6-phosphate aldose-ketose-isomerase (EC 5.3.1.8), encoded by CP017183_1_1930 or CP017183_1_2146 or CP017183_1_2793.
- 6-O-phosphonato-alpha-D-glucopyranose <=> 6-O-phosphonato-beta-D-fructofuranose in the cytosol. alpha-D-Glucose 6-phosphate ketol-isomerase (EC 5.3.1.9), encoded by CP017183_1_273 or CP017183_1_3494.